Path2Models BMID000000141959: Alanine, aspartate and glutamate metabolism
Organism: Hyphomonas neptunium (strain ATCC 15444)
26 reactions and 39 genes.
The model assigns no subsystems; reactions are grouped by the KEGG pathway of their KEGG reaction, so a group may be only a fragment of its pathway. Arrows are two-way because the pipeline did not curate directions.

1. 5-phosphoribosylamine:diphosphate phospho-alpha-D-ribosyltransferase (glutamate-amidating) (MNXR55597_i), EC 2.4.2.14
   H2O + L-glutamine zwitterion + 5-phosphoribosyl diphosphate ⇌ diphosphate(3-) + 5-phosphonato-D-ribosylaminium(1-) + L-glutamate  (intracellular)
   Genes: HNE_0717 or MetaCyc_GI69_717_MONOMER

2. hydrogen-carbonate:L-glutamine amido-ligase (ADP-forming, carbamate-phosphorylating) (MNXR33037_i), EC 6.3.5.5
   H2O + 2 ATP + L-glutamine zwitterion + bicarbonate ⇌ 2 H(+) + carbamoyl phosphate(2-) + 2 ADP + L-glutamate + phosphate  (intracellular)
   Genes: HNE_0644 or HNE_2892 or MetaCyc_GI69_644_MONOMER or MetaCyc_GI69_2893_MONOMER

3. carbamoyl-phosphate:L-aspartate carbamoyltransferase (MNXR856_i), EC 2.1.3.2
   H(+) + N-carbamoyl-L-aspartate(2-) + phosphate ⇌ carbamoyl phosphate(2-) + L-aspartate(1-)  (intracellular)
   Genes: HNE_2302 or MetaCyc_GI69_2303_MONOMER

4. IMP:L-aspartate ligase (GDP-forming) (MNXR54990_i), EC 6.3.4.4
   H(+) + IMP(2-) + L-aspartate(1-) + GTP ⇌ 2 H(+) + GDP(2-) + N(6)-(1,2-dicarboxylatoethyl)-AMP(4-) + phosphate  (intracellular)
   Genes: HNE_3124 or MetaCyc_GI69_3125_MONOMER

5. N6-(1,2-dicarboxyethyl)AMP AMP-lyase (fumarate-forming) (MNXR514_i), EC 4.3.2.2
   AMP + fumarate(2-) ⇌ N(6)-(1,2-dicarboxylatoethyl)-AMP(4-)  (intracellular)
   Genes: HNE_1969 or MetaCyc_GI69_1970_MONOMER

6. L-Aspartic acid:oxygen oxidoreductase (deaminating) (MNXR863_i), EC 1.4.3.15, 1.4.3.16, 1.4.3.2
   H2O + dioxygen + L-aspartate(1-) ⇌ NH4(+) + hydrogen peroxide + oxaloacetate  (intracellular)
   Genes: HNE_0690

7. L-Alanine:NAD+ oxidoreductase (deaminating) (MNXR621_i), EC 1.4.1.1
   H2O + L-alanine zwitterion + NAD(+) ⇌ H(+) + NADH(2-) + NH4(+) + pyruvate  (intracellular)
   Genes: HNE_0971 or MetaCyc_GI69_971_MONOMER

8. Succinate-semialdehyde:NAD+ oxidoreductase (MNXR4909_i), EC 1.2.1.16, 1.2.1.24
   2 H(+) + NADH(2-) + succinate(2-) ⇌ 4-oxobutanoate + H2O + NAD(+)  (intracellular)
   Genes: HNE_2325

9. L-glutamate:NAD+ oxidoreductase (transaminating) (MNXR31608_i), EC 1.4.1.14
   H(+) + NADH(2-) + 2-oxoglutarate + L-glutamine zwitterion ⇌ NAD(+) + 2 L-glutamate  (intracellular)
   Genes: HNE_0092 or HNE_0093 or HNE_2968 or HNE_3105

10. L-Aspartate:2-oxoglutarate aminotransferase (MNXR32641_i), EC 2.6.1.1
   oxaloacetate + L-glutamate ⇌ 2-oxoglutarate + L-aspartate(1-)  (intracellular)
   Genes: HNE_2968 or MetaCyc_GI69_2969_MONOMER

11. L-Glutamate:NADP+ oxidoreductase (transaminating) (MNXR31609_i), EC 1.4.1.13
   H(+) + 2-oxoglutarate + L-glutamine zwitterion + NADPH ⇌ NADP(+) + 2 L-glutamate  (intracellular)
   Genes: HNE_0092 or HNE_0093 or HNE_2968 or HNE_3105 or MetaCyc_GI69_92_MONOMER or MetaCyc_GI69_93_MONOMER

12. L-glutamate:NAD+ oxidoreductase (deaminating) (MNXR32818_i), EC 1.4.1.2, 1.4.1.3, 1.4.1.4
   H2O + NAD(+) + L-glutamate ⇌ H(+) + NADH(2-) + NH4(+) + 2-oxoglutarate  (intracellular)
   Genes: HNE_3105 or HNE_0092 or HNE_0093 or HNE_2968

13. L-Glutamate:NADP+ oxidoreductase (deaminating) (MNXR33333_i), EC 1.4.1.13, 1.4.1.2, 1.4.1.3, 1.4.1.4
   H2O + NADP(+) + L-glutamate ⇌ H(+) + NH4(+) + 2-oxoglutarate + NADPH  (intracellular)
   Genes: HNE_0092 or HNE_0093 or HNE_2968 or HNE_3105 or MetaCyc_GI69_3106_MONOMER or MetaCyc_GI69_92_MONOMER or MetaCyc_GI69_93_MONOMER

14. L-Alanine:2-oxoglutarate aminotransferase (MNXR32635_i), EC 2.6.1.2
   pyruvate + L-glutamate ⇌ 2-oxoglutarate + L-alanine zwitterion  (intracellular)
   Genes: HNE_0971 or HNE_2968

15. L-Alanine:glyoxylate aminotransferase (MNXR574_i), EC 2.6.1.44
   pyruvate + glycine ⇌ L-alanine zwitterion + glyoxylate  (intracellular)
   Genes: HNE_0971

16. L-alanine:oxaloacetate aminotransferase (MNXR14595_i), EC 2.6.1.12
   pyruvate + L-aspartate(1-) ⇌ L-alanine zwitterion + oxaloacetate  (intracellular)
   Genes: HNE_0971

17. L-Glutamate:ammonia ligase (ADP-forming) (MNXR32767_i), EC 6.3.1.2
   H(+) + L-glutamine zwitterion + ADP + phosphate ⇌ NH4(+) + ATP + L-glutamate  (intracellular)
   Genes: HNE_2084 or MetaCyc_GI69_2085_MONOMER

18. (S)-1-pyrroline-5-carboxylate:NAD+ oxidoreductase (MNXR32068_i), EC 1.5.1.-, 1.5.1.12
   2 H2O + (S)-1-pyrroline-5-carboxylate + NAD(+) ⇌ H(+) + NADH(2-) + L-glutamate  (intracellular)
   Genes: HNE_2988

19. (S)-1-pyrroline-5-carboxylate:NADP+ oxidoreductase (MNXR32829_i), EC 1.5.1.12
   2 H2O + (S)-1-pyrroline-5-carboxylate + NADP(+) ⇌ H(+) + NADPH + L-glutamate  (intracellular)
   Genes: HNE_2988 or MetaCyc_GI69_2334_MONOMER or MetaCyc_GI69_2989_MONOMER

20. L-glutamine:D-fructose-6-phosphate isomerase (deaminating) (MNXR37162_i), EC 2.6.1.16
   L-glutamine zwitterion + beta-D-fructofuranose 6-phosphate(2-) ⇌ 2-ammonio-2-deoxy-D-glucopyranose 6-phosphate(1-) + L-glutamate  (intracellular)
   Genes: HNE_0778 or HNE_0882 or MetaCyc_GI69_778_MONOMER

21. L-Glutamine amidohydrolase (MNXR32746_i), EC 1.4.1.13, 1.4.7.1, 3.5.1.2, 3.5.1.38, 4.3.3.6, 6.3.5.4, 6.3.5.5
   H2O + L-glutamine zwitterion ⇌ NH4(+) + L-glutamate  (intracellular)
   Genes: HNE_2084 or MetaCyc_GI69_92_MONOMER or MetaCyc_GI69_93_MONOMER or MetaCyc_GI69_644_MONOMER or MetaCyc_GI69_2893_MONOMER

22. L-aspartate:L-glutamine amido-ligase (AMP-forming) (MNXR33036_i), EC 6.3.5.4
   H2O + ATP + L-glutamine zwitterion + L-aspartate(1-) ⇌ H(+) + diphosphate(3-) + AMP + L-asparagine zwitterion + L-glutamate  (intracellular)
   Genes: HNE_0092 or HNE_0093

23. L-Asparagine amidohydrolase (MNXR842_i), EC 3.5.1.1, 3.5.1.38, 3.5.5.4
   NH4(+) + L-aspartate(1-) ⇌ L-asparagine zwitterion + H2O  (intracellular)
   Genes: MetaCyc_GI69_1675_MONOMER or MetaCyc_GI69_3325_MONOMER

24. L-Citrulline:L-aspartate ligase (AMP-forming) (MNXR783_i), EC 6.3.4.5
   H(+) + diphosphate(3-) + AMP + (N(omega)-L-arginino)succinate(1-) ⇌ L-citrulline zwitterion + ATP + L-aspartate(1-)  (intracellular)
   Genes: HNE_3491 or MetaCyc_GI69_3492_MONOMER

25. Succinate-semialdehyde:NADP+ oxidoreductase (MNXR4910_i), EC 1.2.1.16, 1.2.1.79
   2 H(+) + succinate(2-) + NADPH ⇌ 4-oxobutanoate + H2O + NADP(+)  (intracellular)
   Genes: HNE_2325 or MetaCyc_GI69_2326_MONOMER

26. 2-(Nomega-L-arginino)succinate arginine-lyase (fumarate-forming) (MNXR782_i), EC 4.3.2.1
   L-argininium(1+) + fumarate(2-) ⇌ (N(omega)-L-arginino)succinate(1-)  (intracellular)
   Genes: HNE_3465 or MetaCyc_GI69_3466_MONOMER